SRR9220559.asm1 (Gibbons-Lab/2021_microbiome_course_data): Fatty acid activation
Organism: an organism or community that the file does not name
7 reactions and 7 genes.
The model file names no subsystems; reactions are grouped by the subsystem or pathway that their identifiers have in BiGG, VMH, KEGG or MetaCyc, so a group may be only a fragment of its pathway.

reaction | equation | compartment | EC | gene rule | PMID
Fatty acid  CoA ligase  hexadecanoate | ATP + CoA + Hexadecanoate (n-C16:0) => AMP + Palmitoyl-CoA (n-C16:0CoA) + Diphosphate | cytosol | 6.2.1.3 | k141_111_158 or k141_128_30 or k141_144_25 or k141_14_18 or k141_46_89 or k141_49_87 | -
Fatty acid  CoA ligase  hexadecenoate | ATP + CoA + Hexadecenoate (n-C16:1) => AMP + Hexadecenoyl-CoA (n-C16:1CoA) + Diphosphate | cytosol | - | k141_111_158 or k141_128_30 or k141_144_25 or k141_14_18 or k141_49_87 | -
Fatty acid  CoA ligase  octadecanoate | ATP + CoA + Octadecanoate (n-C18:0) => AMP + Diphosphate + Stearoyl-CoA (n-C18:0CoA) | cytosol | 6.2.1.3 | k141_111_158 or k141_144_25 or k141_14_18 or k141_49_87 | -
Fatty acid  CoA ligase  octadecenoate | ATP + CoA + Octadecenoate (n-C18:1) => AMP + Octadecenoyl-CoA (n-C18:1CoA) + Diphosphate | cytosol | - | k141_111_158 or k141_128_30 or k141_144_25 or k141_14_18 or k141_40_79 or k141_46_89 or k141_49_87 | -
Fatty-acid--CoA ligase | ATP + CoA + Vaccenic acid => AMP + Diphosphate + Vaccenyl coenzyme A | cytosol | - | k141_111_158 | -
Linoleic acid:CoA ligase (AMP-forming) | ATP + CoA + Linoleic acid (all cis C18:2) n-6 => AMP + Linoleic coenzyme A + Diphosphate | cytosol | 6.2.1.3 | k141_111_158 or k141_144_25 or k141_14_18 or k141_49_87 | -
Fatty-acid--CoA ligase (octanoate) | ATP + CoA + Octanoate (n-C8:0) => AMP + Octanoyl-CoA (n-C8:0CoA) + Diphosphate | cytosol | 6.2.1.3 | k141_111_158 or k141_144_25 or k141_14_18 or k141_46_89 or k141_49_87 | -